AGORA2 Escherichia coli KTE46: Phenylalanine metabolism
Organism: Escherichia coli KTE46
20 reactions and 26 genes.

reaction | equation | compartment | EC | gene rule | PMID
DDPA: 3-deoxy-D-arabino-heptulosonate 7-phosphate synthetase | D-Erythrose 4-phosphate + Water + Phosphoenolpyruvate -> 2-Dehydro-3-deoxy-D-arabino-heptonate 7-phosphate + hydrogenphosphate | cytosol | 4.1.2.15 | unknown genes and (A1S1_RS14930 or A1S1_RS10205 or A1S1_RS19715) | -
DHQS: 3-dehydroquinate synthase | 2-Dehydro-3-deoxy-D-arabino-heptonate 7-phosphate -> 3-Dehydroquinate + hydrogenphosphate | cytosol | 4.2.3.4 | WP_000439850.1 or A1S1_RS06195 | -
DHQTi: 3-dehydroquinate dehydratase, irreversible | 3-Dehydroquinate -> 3-Dehydroshikimate + Water | cytosol | 4.2.1.10 | A1S1_RS14990 | -
SHK3Dr: shikimate dehydrogenase | 3-Dehydroshikimate + proton + Nicotinamide adenine dinucleotide phosphate - reduced <-> Nicotinamide adenine dinucleotide phosphate + Shikimate | cytosol | 1.1.1.25 | A1S1_RS06710 or A1S1_RS14995 or WP_000038463.1 or WP_000451230.1 or WP_000383457.1 | -
SHK3OR: shikimate:NAD+ 3-oxidoreductase | Nicotinamide adenine dinucleotide + Shikimate <-> 3-Dehydroshikimate + proton + Nicotinamide adenine dinucleotide - reduced | cytosol | - | WP_000383457.1 | -
SHKK: shikimate kinase | ATP + Shikimate -> ADP + proton + Shikimate 5-phosphate | cytosol | 2.7.1.71 | 1182653.3.3439_1.peg | -
PSCVT: 3-phosphoshikimate 1-carboxyvinyltransferase | Phosphoenolpyruvate + Shikimate 5-phosphate <-> 5-O-(1-Carboxyvinyl)-3-phosphoshikimate + hydrogenphosphate | cytosol | 2.5.1.19 | 1182653.3.831_6.peg | -
CHORS: chorismate synthase | 5-O-(1-Carboxyvinyl)-3-phosphoshikimate -> chorismate + hydrogenphosphate | cytosol | 4.2.3.5 | 1182653.3.2328_9.peg | -
CHORM: chorismate mutase | chorismate -> Prephenate | cytosol | 5.4.99.5 | 1182653.3.2607_10_13.peg or 1182653.3.2608_10_23.peg or 1182653.3.387_10.peg | -
LAGAT: L-arogenate aminotransferase | L-Arogenate + 2-Oxoglutarate <-> L-glutamate + Prephenate | cytosol | - | A1S1_RS07670 or WP_001297164.1 | -
PHETA1: Phenylalanine Transaminase | 2-Oxoglutarate + L-phenylalanine <-> L-glutamate + keto-phenylpyruvate | cytosol | 2.6.1.1, 2.6.1.42, 2.6.1.5, 2.6.1.57, 2.6.1.58, 2.6.1.9 | 1182653.3.2017_20.peg or 1182653.3.2687_21.peg or 1182653.3.4158_16.peg or 1182653.3.851_21.peg | -
PPOR: Phenylpyruvate:Oxygen Oxidoreductase (Hydroxylating, Decarboxylating) | O2 + keto-phenylpyruvate -> 2-Hydroxyphenylacetate + Carbon dioxide | cytosol | 1.13.11.27 | A1S1_RS01860 or A1S1_RS01860 | -
LARGNAT: L-arogenate:2-oxoglutarate aminotransferase | L-Arogenate + Oxaloacetate <-> L-aspartate + Prephenate | cytosol | 2.6.1.57 | 1182653.3.2017_20.peg or 1182653.3.2687_21.peg or 1182653.3.4158_16.peg or 1182653.3.851_21.peg | -
PPNDH: prephenate dehydratase | proton + Prephenate -> Carbon dioxide + Water + keto-phenylpyruvate | cytosol | 4.2.1.51 | 1182653.3.2607_10_13.peg | -
QUI3OR: L-quinate:NADP+ 3-oxidoreductase | Nicotinamide adenine dinucleotide phosphate + Quinate <-> 3-Dehydroquinate + proton + Nicotinamide adenine dinucleotide phosphate - reduced | cytosol | - | WP_000383457.1 | -
QUI5OR: Quinate:NAD+ 5-oxidoreductase | Nicotinamide adenine dinucleotide + Quinate <-> 3-Dehydroquinate + proton + Nicotinamide adenine dinucleotide - reduced | cytosol | - | WP_000383457.1 | -
PACCOAL: Phenylacetate Coenzyme A Ligase | ATP + Coenzyme A + phenylacetate -> AMP + phenylacetyl-CoA(4-) + Diphosphate | cytosol | 6.2.1.30 | - | -
PHACOAO: predicted multicomponent oxygenase/reductase subunit for phenylacetic acid degradation | Water + O2 + phenylacetyl-CoA(4-) -> cis-dihydrodiol derivative of phenylacetyl-CoA | cytosol | 1.14.13.149 | - | -
KACOAT2: Beta-ketoadipyl-CoA thiolase | Coenzyme A + cis-dihydrodiol derivative of phenylacetyl-CoA + Water -> Acetyl-CoA + 3-hydroxyadipyl-CoA | cytosol | 2.3.1.16 | - | -
PHYCBOXL: L-Phenylalanine Carboxy-Lyase | proton + L-phenylalanine -> Carbon dioxide + 2-phenylethanamine | cytosol | 4.1.1.28, 4.1.1.53 | WP_001005575.1 or A1S1_RS03225 | -